One subsystem of Prochlorococcus_marinus_subsp._pastoris_str._CCMP1986_SEED_model (yw595/SEED), a genome-scale metabolic model of Prochlorococcus marinus subsp. pastoris str. CCMP1986: 13 reactions and 14 genes.
The model file names no subsystems; reactions are grouped by the subsystem or pathway that their identifiers have in BiGG, VMH, KEGG or MetaCyc, so a group may be only a fragment of its pathway.

reaction | equation | compartment | EC | gene rule | PMID
ATP:L-aspartate 4-phosphotransferase | ATP + L-Aspartate + H+ <-> ADP + 4-Phospho-L-aspartate | cytosol | 2.7.2.4 | peg.1644 | -
L-Aspartate-4-semialdehyde:NADP+ oxidoreductase (phosphorylating) | NADPH + 4-Phospho-L-aspartate -> NADP + Phosphate + L-Aspartate4-semialdehyde | cytosol | 1.2.1.11 | peg.1650 | -
L-Homoserine:NADP+ oxidoreductase | NADP + L-Homoserine <-> NADPH + H+ + L-Aspartate4-semialdehyde | cytosol | 1.1.1.3 | peg.1047 | -
L-Homoserine:NAD+ oxidoreductase | NAD + L-Homoserine <-> NADH + H+ + L-Aspartate4-semialdehyde | cytosol | 1.1.1.3 | peg.1047 | -
L-Serine hydro-lyase (adding indoleglycerol-phosphate) | L-Serine + Indoleglycerol phosphate <-> H2O + L-Tryptophan + Glyceraldehyde3-phosphate | cytosol | 4.2.1.20 | peg.569 and peg.164 | -
ATP:L-homoserine O-phosphotransferase | ATP + L-Homoserine <-> ADP + O-Phospho-L-homoserine | cytosol | 2.7.1.39 | peg.592 | -
O-Phospho-L-homoserine phospho-lyase (adding water) | H2O + O-Phospho-L-homoserine -> Phosphate + H+ + L-Threonine | cytosol | 4.2.99.2 | peg.1712 | -
L-threonine ammonia-lyase | L-Threonine -> NH3 + 2-Oxobutyrate | cytosol | 4.3.1.19 | peg.905 | -
L-Serine:pyruvate aminotransferase | Pyruvate + L-Serine <-> L-Alanine + Hydroxypyruvate | cytosol | 2.6.1.51 | peg.916 | -
Aminoacetic acid:oxygen oxidoreductase (deaminating) | H2O + O2 + Glycine -> NH3 + H2O2 + Glyoxalate | cytosol | 1.4.3.3 | peg.47 | -
S-aminomethyldihydrolipoylprotein:(6S)-tetrahydrofolate | Tetrahydrofolate + S-Aminomethyldihydrolipoylprotein -> NH3 + 5-10-Methylenetetrahydrofolate + Dihydrolipolprotein | cytosol | 2.1.2.10 | peg.1665 and peg.1683 | -
dihydrolipoylprotein:NAD+ oxidoreductase | NAD + Dihydrolipolprotein <-> NADH + H+ + Lipoylprotein | cytosol | 1.8.1.4 | (peg.1664 and peg.1665) or (peg.1294) | -
glycine:lipoylprotein oxidoreductase (decarboxylating and | Glycine + H+ + Lipoylprotein -> CO2 + S-Aminomethyldihydrolipoylprotein | cytosol | 1.4.4.2 | peg.1664 | -

Subsystem: Glycine, serine and threonine metabolism